AGORA 1.03 Acidaminococcus sp. D21: Glycolysis/gluconeogenesis
Organism: Acidaminococcus sp. D21
21 reactions and 19 genes.

- ethanol + NAD+ <=> acetaldehyde + H+ + NADH in the cytosol. alcohol dehydrogenase (ethanol) (EC 1.1.1.1, 1.1.1.71), encoded by 563191.3.peg.1737 or 563191.3.peg.675.
- acetaldehyde + H2O + NAD+ => acetate + 2 H+ + NADH in the cytosol. Aldehyde Dehydrogenase (Acetaldehyde, NAD) (EC 1.2.1.3, 1.2.1.5), encoded by 563191.3.peg.856.
- D-Glycerate 2-phosphate <=> H2O + Phosphoenolpyruvate in the cytosol. Enolase (EC 4.2.1.11), encoded by 563191.3.peg.1418.
- ADP + H+ + Phosphoenolpyruvate => ATP + pyruvate in the cytosol. Pyruvate Kinase (EC 2.7.1.40), encoded by 563191.3.peg.1546.
- (S)-lactate + NAD+ <=> H+ + NADH + pyruvate in the cytosol. L-Lactate Dehydrogenase (EC 1.1.1.27), encoded by 563191.3.peg.340 or 563191.3.peg.398 or 563191.3.peg.563.
- H+ + lipoamide + pyruvate => S-Acetyldihydrolipoamide + CO2 in the cytosol. pyruvate dehydrogenase (lipoamide) (EC 1.2.4.1), no gene assigned.
- S-Acetyldihydrolipoamide + CoA <=> Acetyl-CoA + dihydrolipoamide in the cytosol. pyruvate dehydrogenase (dihydrolipoamide) reversible (EC 2.3.1.12, 2.3.1.168), no gene assigned.
- dihydrolipoamide + NAD+ => H+ + lipoamide + NADH in the cytosol. pyruvate dehydrogenase (dihydrolipoamide dehydrogenase), encoded by 563191.3.peg.963.
- ATP + H2O + pyruvate => AMP + 2 H+ + Phosphoenolpyruvate + phosphate in the cytosol. phosphoenolpyruvate synthase (EC 2.7.9.2), encoded by 563191.3.peg.958.
- ATP + D-Fructose 1-phosphate => ADP + D-Fructose 1,6-bisphosphate + H+ in the cytosol. fructose-1-phosphate kinase (EC 2.7.1.56), encoded by 563191.3.peg.1789.
- D-Fructose 1,6-bisphosphate <=> Dihydroxyacetone phosphate + Glyceraldehyde 3-phosphate in the cytosol. Fructose-Bisphosphate Aldolase (EC 4.1.2.13), encoded by 563191.3.peg.809.
- Dihydroxyacetone phosphate <=> Glyceraldehyde 3-phosphate in the cytosol. Triose-Phosphate Isomerase (EC 5.3.1.1), encoded by 563191.3.peg.1420.
- Glyceraldehyde 3-phosphate + NAD+ + phosphate <=> 3-Phospho-D-glyceroyl phosphate + H+ + NADH in the cytosol. Glyceraldehyde-3-Phosphate Dehydrogenase (EC 1.2.1.12, 1.2.1.59), encoded by 563191.3.peg.1421.
- 3-Phospho-D-glycerate + ATP <=> 3-Phospho-D-glyceroyl phosphate + ADP in the cytosol. Phosphoglycerate Kinase (EC 2.7.2.3), encoded by 563191.3.peg.1420.
- D-Fructose 1,6-bisphosphate + H2O => D-Fructose 6-phosphate + phosphate in the cytosol. Fructose-Bisphosphatase (EC 3.1.3.11), encoded by 563191.3.peg.1679.
- beta-D-glucose 6-phosphate <=> D-Fructose 6-phosphate in the cytosol. beta-D-Glucose 6-phosphate ketol-isomerase (EC 5.3.1.9), encoded by 563191.3.peg.2019.
- ATP + D-Fructose 6-phosphate => ADP + D-Fructose 1,6-bisphosphate + H+ in the cytosol. Phosphofructokinase (EC 2.7.1.11), encoded by 563191.3.peg.741.
- D-Glucose 6-phosphate <=> D-Fructose 6-phosphate in the cytosol. Glucose-6-Phosphate Isomerase (EC 5.3.1.9), encoded by 563191.3.peg.2019.
- D-Glucose 6-phosphate <=> beta-D-glucose 6-phosphate in the cytosol. alpha-D-Glucose 6-phosphate ketol-isomerase (EC 5.1.3.15, 5.3.1.9), encoded by 563191.3.peg.2019.
- ATP + D-Tagatose 6-phosphate => ADP + H+ + D-Tagatose 1,6-biphosphate in the cytosol. Phosphofructokinase (EC 2.7.1.11, 2.7.1.144, 2.7.1.56), encoded by 563191.3.peg.1789 or 563191.3.peg.741.
- D-Glycerate 2-phosphate <=> 3-Phospho-D-glycerate in the cytosol. Phosphoglycerate Mutase (EC 5.4.2.1, 5.4.2.11, 5.4.2.12), encoded by 563191.3.peg.1419 or 563191.3.peg.209.

Genes: 563191.3.peg.1737, 563191.3.peg.675, 563191.3.peg.856, 563191.3.peg.1418, 563191.3.peg.809, 563191.3.peg.1679, 563191.3.peg.1789, 563191.3.peg.2019, 563191.3.peg.1421, 563191.3.peg.340, 563191.3.peg.398, 563191.3.peg.563, 563191.3.peg.963, 563191.3.peg.741, 563191.3.peg.1420, 563191.3.peg.1419, 563191.3.peg.209, 563191.3.peg.958, 563191.3.peg.1546